Chlorocyclohexane and chlorobenzene degradation in Lactobacillus salivarius (strain UCC118)
Subsystem of Path2Models BMID000000141757, a genome-scale metabolic model of Lactobacillus salivarius (strain UCC118). It holds 1 reaction and 1 gene.
The model assigns no subsystems; reactions are grouped by the KEGG pathway of their KEGG reaction, so a group may be only a fragment of its pathway. Arrows are two-way because the pipeline did not curate directions.

reaction | equation | compartment | EC | gene rule | PMID
MNXR9912_i: Chloroacetic acid halidohydrolase | H(+) + glycolate + Cl(-) <-> chloroacetate + H2O | intracellular | 3.8.1.10, 3.8.1.2, 3.8.1.3, 3.8.1.9 | LSL_0676 | -